A KEGG organism pathway
Organism: Sphingobacterium sp. R2 (Prokaryotes > Bacteria > Bacteroidota > Sphingobacterium)
The steps and any description are KEGG's general ones. This genome's genes are matched to them by orthology.
Only part of this genome's gene assignments is listed here.

Interactions and regulation (reference wiring, genes placed by orthology)
bla inhibits beta-Lactam antibiotics.
beta-Lactam antibiotics inhibits mrdA, VXM68_09980 [ftsI] and the complex of VXM68_17790 [acrB]/VXM68_19025 [acrB] + VXM68_17795 [acrA] + VXM68_17670 [tolC]/VXM68_19030 [oprM]/VXM68_21490 [oprM].
beta-Lactam antibiotics activates VXM68_09335 [blaR1].

Genes
VXM68_03895: glycoside hydrolase family 3 N-terminal domain-containing protein [K01207; EC 3.2.1.52]
VXM68_09335: M56 family metallopeptidase [K02172]
VXM68_17795: efflux RND transporter periplasmic adaptor subunit [K03585]
VXM68_09980: penicillin-binding protein [K03587; EC 3.4.16.4]
mrdA (VXM68_00180): penicillin-binding protein 2 [K05515; EC 3.4.16.4]
VXM68_17670: TolC family protein [K12340]
bla (VXM68_13880): beta-lactamase class A [K17836; EC 3.5.2.6]
bla (VXM68_12610): metallo-beta-lactamase class B [K17837; EC 3.5.2.6]
VXM68_17790: efflux RND transporter permease subunit [K18138]
VXM68_19025: efflux RND transporter permease subunit [K18138]
VXM68_19030: efflux transporter outer membrane subunit [K18139]
VXM68_21490: efflux transporter outer membrane subunit [K18139]

Name of this pathway: beta-Lactam resistance - Sphingobacterium sp. R2
KEGG pathway sprz01501
Class: Human Diseases > Drug resistance: antimicrobial

Modules complete in this genome
beta-Lactam resistance, Bla system (M00627)
